Oxidative Phosphorylation in Campylobacter iguaniorum
Subsystem of KBase model GCF_000736415.1, a genome-scale metabolic model of Campylobacter iguaniorum. It holds 7 reactions and 15 genes.
The model file names no subsystems; reactions are grouped by the subsystem or pathway that their identifiers have in BiGG, VMH, KEGG or MetaCyc, so a group may be only a fragment of its pathway.

- 2 H+ [cytosol] + H2 [cytosol] + Ubiquinone-8 [cytosol] => 2 H+ [extracellular space] + Ubiquinol-8 [cytosol]. hydrogenase (ubiquinone-8: 2 protons) (EC 1.18.99.1), encoded by CIG1485E_RS02790 and CIG1485E_RS00695 and CIG1485E_RS00725.
- FADH2 + Ubiquinone-8 => FAD + H+ + Ubiquinol-8 in the cytosol. succinate dehyrdogenase, encoded by CIG1485E_RS02610 and CIG1485E_RS02615.
- 2 H+ [cytosol] + Nitrate [cytosol] + Menaquinol 8 [cytosol] <=> H2O [cytosol] + 2 H+ [extracellular space] + Nitrite [cytosol] + Menaquinone 8 [cytosol]. Nitrate reductase (Menaquinol-8), encoded by CIG1485E_RS06040.
- H+ [cytosol] + (CH3)3NO [cytosol] + 2-Demethylmenaquinol 8 [extracellular space] <=> H2O [cytosol] + (CH3)3N [cytosol] + 2-Demethylmenaquinone 8 [extracellular space]. Trimethylamine N-oxide reductase (demethylmenaquinol 8), encoded by CIG1485E_RS00075 or CIG1485E_RS05395.
- H+ [cytosol] + (CH3)3NO [cytosol] + Menaquinol 8 [extracellular space] <=> H2O [cytosol] + (CH3)3N [cytosol] + Menaquinone 8 [extracellular space]. Trimethylamine N-oxide reductase (menaquinol 8), encoded by CIG1485E_RS00075 or CIG1485E_RS05395.
- 2 H+ [cytosol] + Nitrate [cytosol] + Ubiquinol-8 [cytosol] => H2O [cytosol] + 2 H+ [extracellular space] + Nitrite [cytosol] + Ubiquinone-8 [cytosol]. Nitrate reductase (Ubiquinol-8) (EC 1.7.99.4), encoded by CIG1485E_RS06040 or (CIG1485E_RS06030 and CIG1485E_RS06025 and CIG1485E_RS02735 and CIG1485E_RS06035 and CIG1485E_RS02750).
- 0.5 O2 [cytosol] + 2 H+ [cytosol] + Menaquinol 8 [cytosol] => H2O [cytosol] + 2 H+ [extracellular space] + Menaquinone 8 [cytosol]. cytochrome oxidase bd (menaquinol-8: 2 protons), encoded by CIG1485E_RS07250 or CIG1485E_RS07245.